One subsystem of AGORA2 Enterococcus faecalis B2557, a genome-scale metabolic model of Enterococcus faecalis B2557, version 2.01: 17 reactions and 23 genes.

reaction | equation | compartment | EC | gene rule | PMID
acetaldehyde dehydrogenase (acetylating) | Acetaldehyde + CoA + NAD+ ⇌ Acetyl-CoA + H+ + NADH | cytosol | 1.2.1.10 | SA3_RS12140 or SA3_RS08560 | -
Acetyl-CoA:carbon-dioxide ligase (ADP-forming) | Acetyl-CoA + Carboxybiotin-carboxyl-carrier protein → Holocarboxylase (biotin covalent bound to Lys residue of apoC) + Malonyl-CoA | cytosol | 6.4.1.2 | SA3_RS17655 and SA3_RS17650 | -
Pyruvate-flavodoxin oxidoreductase (EC 1.2.7.-) | Acetyl-CoA + CO2 + Reduced ferredoxin ⇌ CoA + Oxidized ferredoxin + H+ + Pyruvate | cytosol | 1.2.7.1 | SA3_RS16175 or SA3_RS14690 | -
pyruvate formate lyase | CoA + Pyruvate → Acetyl-CoA + Formate | cytosol | 2.3.1.54 | SA3_RS12085 or SA3_RS12080 | -
phosphotransacetylase | Acetyl-CoA + phosphate ⇌ Acetyl phosphate + CoA | cytosol | 2.3.1.8 | SA3_RS08805 | -
acetate kinase | Acetate + ATP ⇌ Acetyl phosphate + ADP | cytosol | 2.7.2.1 | SA3_RS13815 | -
alcohol dehydrogenase (glycerol) | D-Glyceraldehyde + H+ + NADH ⇌ Glycerol + NAD+ | cytosol | 1.1.1.1 | SA3_RS08560 or SA3_RS12185 or SA3_RS13080 | -
alcohol dehydrogenase (butanol) | butanol + NAD+ ⇌ Butanal + H+ + NADH | cytosol | 1.1.1.- | unknown gene and SA3_RS05020 | -
Dihydroxyacetone phosphotransferase | glycerone + Phosphoenolpyruvate → Dihydroxyacetone phosphate + Pyruvate | cytosol | 2.7.1.121 | SA3_RS10870 or SA3_RS10870 or SA3_RS10880 or SA3_RS10875 | -
Methylglyoxal Synthase | Dihydroxyacetone phosphate → methylglyoxal + phosphate | cytosol | 4.2.3.3 | SA3_RS08755 | -
Lactoylglutathione Lyase | Reduced glutathione + methylglyoxal → (R)-S-lactoylglutathionate(1-) | cytosol | 4.4.1.5 | SA3_RS09795 | -
Hydroxyacylglutathione Hydrolase | H2O + (R)-S-lactoylglutathionate(1-) → Reduced glutathione + H+ + D-lactate | cytosol | 3.1.2.6 | SA3_RS15740 | -
Lactaldehyde Dehydrogenase | H2O + (S)-lactaldehyde + NAD+ → 2 H+ + L-lactate + NADH | cytosol | 1.2.1.22 | SA3_RS05300 | -
L-Lactate dehydrogenase, irreversible | 2 Ferricytochrome c + L-lactate → 2 Ferrocytochrome C + 2 H+ + Pyruvate | cytosol | - | SA3_RS07345 or SA3_RS05305 | -
L-Lactate dehydrogenase (ubiquinone) | L-lactate + Ubiquinone-8 → Pyruvate + Ubiquinol-8 | cytosol | 1.1.2.3 | SA3_RS07345 or SA3_RS05305 | -
L-Lactate dehydrogenase (menaquinone) | L-lactate + Menaquinone 8 → Menaquinol 8 + Pyruvate | cytosol | 1.1.2.3 | SA3_RS05305 or SA3_RS07345 | -
Malic Enzyme (NADP) | L-malate + NADP+ → CO2 + NADPH + Pyruvate | cytosol | 1.1.1.40 | SA3_RS10120 | -

Genes: SA3_RS12140, SA3_RS08560, SA3_RS17655, SA3_RS17650, SA3_RS13815, SA3_RS12185, SA3_RS13080, SA3_RS05020, SA3_RS10870, SA3_RS10880, SA3_RS10875, SA3_RS15740, SA3_RS05300, SA3_RS09795, SA3_RS07345, SA3_RS05305, SA3_RS10120, SA3_RS08755, SA3_RS12085, SA3_RS12080, SA3_RS16175, SA3_RS14690, SA3_RS08805

Subsystem: Pyruvate metabolism